Purine and Pyrimidine Biosynthesis in an organism or community that the file does not name
Subsystem of SRR9219925.asm1 (Gibbons-Lab/2021_microbiome_course_data), a genome-scale metabolic model of an organism or community that the file does not name. It holds 28 reactions and 31 genes.
The model file names no subsystems; reactions are grouped by the subsystem or pathway that their identifiers have in BiGG, VMH, KEGG or MetaCyc, so a group may be only a fragment of its pathway.

- L-Aspartate + GTP + IMP => N6-(1,2-Dicarboxyethyl)-AMP + GDP + 2 H+ + Phosphate in the cytosol. Adenylosuccinate synthase (EC 6.3.4.4), encoded by k141_308_20.
- N6-(1,2-Dicarboxyethyl)-AMP <=> AMP + Fumarate in the cytosol. Adenylsuccinate lyase (EC 4.3.2.2), encoded by k141_308_19.
- (S)-2-[5-Amino-1-(5-phospho-D-ribosyl)imidazole-4-carboxamido]succinate <=> 5-Amino-1-(5-Phospho-D-ribosyl)imidazole-4-carboxamide + Fumarate in the cytosol. Adenylosuccinate lyase (EC 4.3.2.2), encoded by k141_308_19.
- 10-Formyltetrahydrofolate + 5-Amino-1-(5-Phospho-D-ribosyl)imidazole-4-carboxamide <=> 5-Formamido-1-(5-phospho-D-ribosyl)imidazole-4-carboxamide + 5,6,7,8-Tetrahydrofolate in the cytosol. Phosphoribosylaminoimidazolecarboxamide formyltransferase (EC 2.1.2.3), encoded by k141_716_25.
- H2O + IMP <=> 5-Formamido-1-(5-phospho-D-ribosyl)imidazole-4-carboxamide in the cytosol. IMP cyclohydrolase (EC 2.1.2.3, 3.5.4.10), encoded by k141_716_25.
- 10-Formyltetrahydrofolate + N1-(5-Phospho-D-ribosyl)glycinamide <=> N2-Formyl-N1-(5-phospho-D-ribosyl)glycinamide + H+ + 5,6,7,8-Tetrahydrofolate in the cytosol. Phosphoribosylglycinamide formyltransferase (EC 2.1.2.2), encoded by k141_290_10 or k141_290_11.
- ATP + N2-Formyl-N1-(5-phospho-D-ribosyl)glycinamide + L-Glutamine + H2O => ADP + 2-(Formamido)-N1-(5-phospho-D-ribosyl)acetamidine + L-Glutamate + 2 H+ + Phosphate in the cytosol. Phosphoribosylformylglycinamidine synthase (EC 6.3.5.3), encoded by k141_29_10.
- ATP + 2-(Formamido)-N1-(5-phospho-D-ribosyl)acetamidine => ADP + 5-amino-1-(5-phospho-D-ribosyl)imidazole + H+ + Phosphate in the cytosol. Phosphoribosylaminoimidazole synthase (EC 6.3.3.1), encoded by k141_290_10 or k141_290_12.
- 5-amino-1-(5-phospho-D-ribosyl)imidazole + ATP + Bicarbonate => 5-phosphoribosyl-5-carboxyaminoimidazole + ADP + H+ + Phosphate in the cytosol. Phosphoribosylaminoimidazole carboxylase (EC 6.3.4.18), encoded by k141_98_6.
- 5-amino-1-(5-phospho-D-ribosyl)imidazole-4-carboxylate <=> 5-phosphoribosyl-5-carboxyaminoimidazole in the cytosol. Phosphoribosylaminoimidazole carboxylase (mutase rxn) (EC 5.4.99.18), encoded by k141_290_13 or k141_98_6.
- (S)-Dihydroorotate + Fumarate => Orotate + Succinate in the cytosol. Fumarate dependent DHORD (EC 1.3.98.1), encoded by k141_290_19.
- Orotidine 5'-phosphate + Diphosphate <=> Orotate + 5-Phospho-alpha-D-ribose 1-diphosphate in the cytosol. Orotate phosphoribosyltransferase (EC 2.4.2.10), encoded by k141_290_18 or k141_624_31.
- L-Glutamine + H2O + 5-Phospho-alpha-D-ribose 1-diphosphate => L-Glutamate + Diphosphate + 5-Phospho-beta-D-ribosylamine in the cytosol. Glutamine phosphoribosyldiphosphate amidotransferase (EC 2.4.2.14), encoded by k141_462_13.
- ATP + Glycine + 5-Phospho-beta-D-ribosylamine <=> ADP + N1-(5-Phospho-D-ribosyl)glycinamide + H+ + Phosphate in the cytosol. Phosphoribosylglycinamide synthase (EC 6.3.4.13), encoded by k141_290_10.
- ATP + Formate + N1-(5-Phospho-D-ribosyl)glycinamide => ADP + N2-Formyl-N1-(5-phospho-D-ribosyl)glycinamide + H+ + Phosphate in the cytosol. GAR transformylase-T (EC 2.1.2.-), encoded by k141_290_11.
- L-Aspartate + Carbamoyl phosphate => N-Carbamoyl-L-aspartate + H+ + Phosphate in the cytosol. Aspartate carbamoyltransferase (EC 2.1.3.2), encoded by k141_231_14 or k141_231_15 or k141_866_7 or (k141_866_7 and k141_866_8).
- (S)-Dihydroorotate + H2O <=> N-Carbamoyl-L-aspartate + H+ in the cytosol. Dihydroorotase (EC 3.5.2.3), encoded by k141_231_15 or k141_290_22 or k141_866_7.
- ATP + L-Glutamine + H2O + UTP => ADP + CTP + L-Glutamate + 2 H+ + Phosphate in the cytosol. CTP synthase (glutamine) (EC 6.3.4.2), encoded by k141_462_15.
- (S)-Dihydroorotate + Ubiquinone-8 => Orotate + Ubiquinol-8 in the cytosol. Dihydoorotic acid dehydrogenase (quinone8), encoded by k141_290_20 or (k141_290_19 and k141_290_20).
- (S)-Dihydroorotate + Menaquinone 8 => Menaquinol 8 + Orotate in the cytosol. Dihydroorotic acid (menaquinone-8), encoded by k141_290_19 or (k141_290_19 and k141_290_20).
- (S)-Dihydroorotate + O2 => Hydrogen peroxide + Orotate in the cytosol. Dihydoorotic acid dehydrogenase  irreversible (EC 1.3.99.11), encoded by k141_290_19 and k141_290_20.
- H2O + IMP + Nicotinamide adenine dinucleotide => H+ + Nicotinamide adenine dinucleotide - reduced + Xanthosine 5'-phosphate in the cytosol. IMP dehydrogenase (EC 1.1.1.205), encoded by k141_695_12 or k141_716_28.
- ATP + Ammonium + Xanthosine 5'-phosphate => AMP + GMP + 2 H+ + Diphosphate in the cytosol. GMP synthase (EC 6.3.5.2), encoded by k141_213_1.
- DATP + GMP <=> DADP + GDP in the cytosol. Guanylate kinase  GMPdATP (EC 2.7.4.8), encoded by k141_353_14.
- ATP + L-Glutamine + H2O + Xanthosine 5'-phosphate => AMP + L-Glutamate + GMP + 2 H+ + Diphosphate in the cytosol. GMP synthase (EC 6.3.5.2), encoded by k141_213_1.
- H+ + Orotidine 5'-phosphate => CO2 + UMP in the cytosol. Orotidine-5'-phosphate decarboxylase (EC 4.1.1.23), encoded by k141_290_18 or k141_290_21.
- 5-amino-1-(5-phospho-D-ribosyl)imidazole-4-carboxylate + L-Aspartate + ATP => (S)-2-[5-Amino-1-(5-phospho-D-ribosyl)imidazole-4-carboxamido]succinate + ADP + H+ + Phosphate in the cytosol. Phosphoribosylaminoimidazolesuccinocarboxamide synthase (EC 6.3.2.6), encoded by k141_608_30.
- Alpha-D-Ribose 5-phosphate + Uracil <=> H2O + Pseudouridine 5 phosphate in the cytosol. YUMP synthetase, encoded by k141_501_86 or k141_718_20 or (k141_128_27 and k141_582_82) or (k141_18_7 and k141_718_20).